One subsystem of Path2Models BMID000000141300, a genome-scale metabolic model of Cronobacter sakazakii (strain ATCC BAA-894): 4 reactions and 4 genes.
The model assigns no subsystems; reactions are grouped by the KEGG pathway of their KEGG reaction, so a group may be only a fragment of its pathway. Arrows are two-way because the pipeline did not curate directions.

- CoA + 5-methyl-3-oxo-4-hexenoyl-CoA ⇌ acetyl-CoA(4-) + 3-methylbut-2-enoyl-CoA in the intracellular. 3-methylcrotonyl-CoA:acetyl-CoA C-acyltransferase (EC 2.3.1.16), encoded by ESA_00881 or ESA_03715.
- CoA + 7-methyl-3-oxooct-6-enoyl-CoA OK ⇌ acetyl-CoA(4-) + 5-methylhex-4-enoyl-CoA in the intracellular. 7-methyl-3-oxo-6-octenoyl-CoA:acetyl-CoA C-acyltransferase (EC 2.3.1.-, 2.3.1.16), encoded by ESA_00881 or ESA_03715.
- H(+) + NADH(2-) + 5-methyl-3-oxo-4-hexenoyl-CoA ⇌ 3-hydroxy-5-methylhex-4-enoyl-CoA + NAD(+) in the intracellular. 3-hydroxy-5-methylhex-4-enoyl-CoA:NAD+ oxidoreductase (EC 1.1.1.35), encoded by ESA_00882 or ESA_03714.
- H2O + (2E)-5-methylhexa-2,4-dienoyl-CoA ⇌ 3-hydroxy-5-methylhex-4-enoyl-CoA in the intracellular. 3-hydroxy-5-methylhex-4-enoyl-CoA hydro-lyase (EC 4.2.1.-, 4.2.1.17), encoded by ESA_00882 or ESA_03714.

Genes: ESA_00881, ESA_03715, ESA_00882, ESA_03714

Subsystem: Geraniol degradation